Pathway: Sphingolipid metabolism - Bacillus velezensis CAU B946
KEGG pathway baq00600
Organism: Bacillus velezensis CAU B946 (Prokaryotes > Bacteria > Bacilli > Bacillus)
The steps and any description are KEGG's general ones. This genome's genes are matched to them by orthology.
Class: Metabolism > Lipid metabolism

## Reactions
  Digalactosylceramide => Galactosylceramide. Digalactosylceramide + H2O <=> Galactosylceramide + D-Galactose (R04019, EC 3.2.1.22). Catalysed by alpha-galactosidase: melA (BACAU_2738).
  Glucosylceramide => N-Acylsphingosine. Glucosylceramide + H2O <=> D-Glucose + N-Acylsphingosine (R01498, EC 3.2.1.45). Catalysed by glucosylceramidase: gba (BACAU_1936).
  alpha-D-Galactosyl-(1->4)-beta-D-galactosyl-(1->4)-beta-D-glucosyl-(1<->1)-ceramide => Lactosylceramide. alpha-D-Galactosyl-(1->4)-beta-D-galactosyl-(1->4)-beta-D-glucosyl-(1<->1)-ceramide + H2O <=> D-Galactose + Lactosylceramide (R03618, EC 3.2.1.22). Catalysed by alpha-galactosidase: melA.
  D-Glucosylsphingosine => Sphingosine. D-Glucosylsphingosine + H2O <=> D-Glucose + Sphingosine (R13178, EC 3.2.1.45). Catalysed by glucosylceramidase: gba.
